One subsystem of EMBL GEMs Brevibacillus borstelensis AK1, a genome-scale metabolic model of Brevibacillus borstelensis AK1: 4 reactions and 4 genes.
The model file names no subsystems; reactions are grouped by the subsystem or pathway that their identifiers have in BiGG, VMH, KEGG or MetaCyc, so a group may be only a fragment of its pathway.

- FADH2 + Menaquinone 8 => FAD + Menaquinol 8 in the cytosol. Menaquinone:FAD oxidoreductase, encoded by ACPT9H_RS08710 [WP_003387695_1] and ACPT9H_RS08705 [WP_003387698_1] and ACPT9H_RS25285 [WP_003388474_1].
- 2 Fe3+ [extracellular space] + Ubiquinol [cytosol] => 2 Fe2+ [extracellular space] + 2 H+ [extracellular space] + Ubiquinone [cytosol]. Quinon:iron(III) oxidoreductase, no gene assigned.
- FADH2 + 2 NAD+ + Ferredoxin (reduced form 4:2) <=> FAD + 2 NADH + Ferredoxin (oxidized form 4:2) in the cytosol. NAD:FAD oxidoreductase, encoded by ACPT9H_RS08710 [WP_003387695_1] and ACPT9H_RS08705 [WP_003387698_1].
- 3 H+ [cytosol] + NADH [cytosol] + Ubiquinone [cytosol] => NAD+ [cytosol] + 2 H+ [extracellular space] + Ubiquinol [cytosol]. NADH dehydrogenase, encoded by WP_003386924.1.

Subsystem: Energy Metabolism